One subsystem of MD3_refined (SystemsBioinformatics/pub-data), a genome-scale metabolic model of Lactiplantibacillus plantarum WCFS1: 4 reactions and 2 genes.

- Fused thiol:disulfide interchange protein (oxidized) + Reduced thioredoxin => Fused thiol:disulfide interchange protein (reduced) + Oxidized thioredoxin in the cytosol. DsbD reductase, encoded by lp_2270. MetaNetX MNXR97794.
- 2 Flavodoxin semi oxidized + Nicotinamide adenine dinucleotide phosphate - reduced => 2 Flavodoxin reduced + H+ + Nicotinamide adenine dinucleotide phosphate in the cytosol. Flavodoxin reductase (NADPH), no gene assigned. MetaNetX MNXR99599.
- Hydrogen peroxide + Reduced thioredoxin => 2 H2O + Oxidized thioredoxin in the cytosol. Hydrogen peroxide reductase (thioredoxin) (EC 1.11.1.16), encoded by lp_2270. MetaNetX MNXR104815.
- Flavodoxin (oxidized) - obsolete + H+ + Nicotinamide adenine dinucleotide phosphate - reduced => Flavodoxin (reduced) - obsolete + Nicotinamide adenine dinucleotide phosphate in the cytosol. Flavodoxin reductase (NADPH) (EC 1.19.1.1), encoded by lp_1477. KEGG R11485; MetaNetX MNXR99598.

Subsystem: Unassigned